AGORA2 Escherichia coli KTE71: Squalene and cholesterol synthesis
Organism: Escherichia coli KTE71
4 reactions and 6 genes.

1. Diphosphomevalonate Decarboxylase, Cytosol
   (R)-5-Diphosphomevalonate + ATP => ADP + CO2 + Isopentenyl diphosphate + phosphate  (cytosol)
   Genes: WP_000137657.1

2. Isopentenyl-Diphosphate D-Isomerase, EC 5.3.3.2
   Isopentenyl diphosphate <=> Dimethylallyl diphosphate  (cytosol)
   Genes: A1UE_RS05150 or WP_001192820.1

3. (2E,6E)-farnesyl-diphosphate diphosphate-lyase(alpha-farnesene-forming)
   Farnesyl diphosphate <=> alpha-Farnesene + Diphosphate  (cytosol)
   Genes: WP_001333535.1 or A1UE_RS08505

4. Mevalonate Kinase (ATP) Cytosol
   ATP + (R)-mevalonate => (R)-5-phosphonatomevalonate(3-) + ADP + H+  (cytosol)
   Genes: WP_001219309.1

Genes: WP_000137657.1, WP_001333535.1, A1UE_RS08505, A1UE_RS05150, WP_001192820.1, WP_001219309.1